BPE_RA10 (Devlin-Moyer/macaw): flavin biosynthesis II (archaea)
Organism: an organism or community that the file does not name
4 reactions and 5 genes.

1. FAD synthetase;FMN adenylyltransferase, EC 2.7.7.2
   ATP + FMN + H+ -> FAD + diphosphate  (system)
   Genes: BP1754

2. 3,4 dihydroxy-2-butanone-4-phosphate synthase;3,4-dihydroxy-2-butanone-4-phosphate synthase;3,4-dihydroxy-2-butanone 4-phosphate synthase, EC 4.1.99.12
   D-ribulose 5-phosphate -> 1-deoxy-L-glycero-tetrulose 4-phosphate + formate + H+  (system)
   Genes: BP0471 or BP3484

3. 6,7-dimethyl-8-ribityllumazine synthase, EC 2.5.1.78
   5-amino-6-(D-ribitylamino)uracil + 1-deoxy-L-glycero-tetrulose 4-phosphate -> 6,7-dimethyl-8-(1-D-ribityl)lumazine + H+ + phosphate + 2 H2O  (system)
   Genes: BP3485

4. riboflavine synthetase;riboflavin synthase;riboflaving synthase, EC 2.5.1.9
   2 6,7-dimethyl-8-(1-D-ribityl)lumazine + H+ -> 5-amino-6-(D-ribitylamino)uracil + riboflavin  (system)
   Genes: BP2874

Genes: BP1754, BP3485, BP2874, BP0471, BP3484